Novobiocin biosynthesis in Helicobacter felis (strain ATCC 49179 / NCTC 12436 / CS1)
Subsystem of Path2Models BMID000000141583, a genome-scale metabolic model of Helicobacter felis (strain ATCC 49179 / NCTC 12436 / CS1). It holds 2 reactions and 3 genes.
The model assigns no subsystems; reactions are grouped by the KEGG pathway of their KEGG reaction, so a group may be only a fragment of its pathway. Arrows are two-way because the pipeline did not curate directions.

1. L-tyrosine:2-oxoglutarate aminotransferase (MNXR32524_i), EC 2.6.1.1, 2.6.1.5, 2.6.1.57, 2.6.1.9
   2-oxoglutarate + L-tyrosine zwitterion ⇌ 3-(4-hydroxyphenyl)pyruvate + L-glutamate  (intracellular)
   Genes: HFELIS_RS00565 [HFELIS_01330]
   KEGG R00734

2. Prephenate:NAD+ oxidoreductase(decarboxylating) (MNXR4402_i), EC 1.3.1.12, 1.3.1.43, 1.3.1.52
   prephenate + NAD(+) ⇌ NADH(2-) + CO(2) + 3-(4-hydroxyphenyl)pyruvate  (intracellular)
   Genes: HFELIS_RS05590 [HFELIS_11180] or MetaCyc_GHMC_1122_MONOMER
   KEGG R01728

Genes: HFELIS_RS00565, HFELIS_RS05590, MetaCyc_GHMC_1122_MONOMER